GCA_900106755.1 (dienerlab/2026_strain_course): PWY-8072
Organism: an organism or community that the file does not name
6 reactions and 3 genes.

- L-Alanine <=> D-Alanine in the cytosol. alanine racemase (EC 5.1.1.10, 5.1.1.1), encoded by FNNN01000001_1_110 or FNNN01000001_1_74 or FNNN01000013_1_87.
- L-Glutamine <=> D-Glutamine in the cytosol. glutamine racemase (EC 5.1.1.10, 5.1.1.1), encoded by FNNN01000001_1_110 or FNNN01000001_1_74 or FNNN01000013_1_87.
- L-Serine <=> D-Serine in the cytosol. serine racemase (EC 5.1.1.10, 5.1.1.1), encoded by FNNN01000001_1_110 or FNNN01000001_1_74 or FNNN01000013_1_87.
- Ornithine <=> D-Ornithine in the cytosol. ornithine racemase (EC 5.1.1.10, 5.1.1.1), encoded by FNNN01000001_1_110 or FNNN01000001_1_74 or FNNN01000013_1_87.
- L-Cysteine <=> D-Cysteine in the cytosol. 2-Amino-3-mercaptopropionic acid racemase (EC 5.1.1.10, 5.1.1.1), encoded by FNNN01000001_1_110 or FNNN01000001_1_74 or FNNN01000013_1_87.
- L-Amino acid <=> D-Amino acid in the cytosol. amino-acid racemase (EC 5.1.1.10, 5.1.1.1), encoded by FNNN01000001_1_110 or FNNN01000001_1_74 or FNNN01000013_1_87.

Genes: FNNN01000001_1_110, FNNN01000001_1_74, FNNN01000013_1_87